Phenylalanine metabolism in Bordetella petrii
Subsystem of KBase model GCF_000067205.1, a genome-scale metabolic model of Bordetella petrii. It holds 9 reactions and 17 genes.
The model file names no subsystems; reactions are grouped by the subsystem or pathway that their identifiers have in BiGG, VMH, KEGG or MetaCyc, so a group may be only a fragment of its pathway.

- NAD + cis-3-(3-Carboxyethenyl)-3,5-cyclohexadiene-1,2-diol ⇌ NADH + H+ + 2,3-dihydroxicinnamic acid in the cytosol. (2E)-3-(cis-5,6-dihydroxycyclohexa-1,3-dien-1-yl)prop-2-enoate:NAD+ oxidoreductase (EC 1.3.1.87), encoded by BPET_RS18990.
- NADH + O2 + H+ + Melilotate → H2O + NAD + 2,3-Dihydroxyphenylpropanoate in the cytosol. 3-(2-hydroxyphenyl)propanoate,NADH2:oxygen oxidoreductase(3-hydroxylating) (EC 1.14.13.4), encoded by BPET_RS01520.
- NAD + cis-3-(3-carboxyethyl)-3,5-cyclohexadiene-1,2-diol ⇌ NADH + H+ + 2,3-Dihydroxyphenylpropanoate in the cytosol. 3-(cis-5,6-dihydroxycyclohexa-1,3-dien-1-yl)propanoate:NAD+ oxidoreductase (EC 1.3.1.87), encoded by BPET_RS18990.
- ATP + CoA + PACT → PPi + AMP + 2 H+ + Phenylacetyl-CoA in the cytosol. Phenylacetate:CoA ligase (EC 6.2.1.30), encoded by BPET_RS09830.
- NAD + 4 H+ + (3S)-3-Hydroxyadipyl-CoA ⇌ NADH + 3-Oxoadipyl-CoA in the cytosol. (S)-3-hydroxyacyl-CoA:NAD+ oxidoreductase (EC 1.1.1.157, 1.1.1.35), encoded by BPET_RS13525 and BPET_RS15000 and BPET_RS00060 and BPET_RS17315 and BPET_RS05680 and BPET_RS17305 and BPET_RS06285 and BPET_RS14755 and BPET_RS01835.
- NADH + O2 + H+ + 3-Coumaric acid → H2O + NAD + 2,3-dihydroxicinnamic acid in the cytosol. (2E)-3-(3-hydroxyphenyl)prop-2-enoate,NADH:oxygen oxidoreductase (2-hydroxylating) (EC 1.14.13.127), encoded by BPET_RS01520.
- NADH + O2 + H+ + Dihydro-3-coumaric acid → H2O + NAD + 2,3-Dihydroxyphenylpropanoate in the cytosol. 3-(3-hydroxyphenyl)propanoate,NADH:oxygen oxidoreductase (2-hydroxylating) (EC 1.14.13.127), encoded by BPET_RS01520.
- 2-Oxoglutarate + L-Phenylalanine ⇌ L-Glutamate + Phenylpyruvate in the cytosol. L-Phenylalanine:2-oxoglutarate aminotransferase (EC 2.6.1.1, 2.6.1.5, 2.6.1.57), encoded by BPET_RS14085 or (BPET_RS09585 and BPET_RS00685 and BPET_RS10270) or BPET_RS14085.
- O2 + Phenylpyruvate → CO2 + 2-Hydroxyphenylacetate in the cytosol. Phenylpyruvate:oxygen oxidoreductase (hydroxylating,decarboxylating) (EC 1.13.11.27), encoded by BPET_RS03415.

Genes: BPET_RS18990, BPET_RS01520, BPET_RS03415, BPET_RS09830, BPET_RS13525, BPET_RS15000, BPET_RS00060, BPET_RS17315, BPET_RS05680, BPET_RS17305, BPET_RS06285, BPET_RS14755, BPET_RS01835, BPET_RS14085, BPET_RS09585, BPET_RS00685, BPET_RS10270